AGORA 1.03 Clostridium botulinum Bf: Valine, leucine, and isoleucine metabolism
Organism: Clostridium botulinum Bf
18 reactions and 18 genes.

1. dihydroxy-acid dehydratase (2,3-dihydroxy-3-methylbutanoate) (DHAD1), EC 4.2.1.9
   (R)-2,3-Dihydroxy-3-methylbutanoate -> 3-methyl-2-oxobutanoate + H2O  (cytosol)
   Genes: 445336.4.peg.853

2. 2-oxoisovalerate dehydrogenase (acylating; 3-methyl-2-oxobutanoate) (OIVD2), EC 1.2.1.25
   3-methyl-2-oxobutanoate + CoA + NAD+ -> CO2 + isobutyryl-CoA(4-) + NADH  (cytosol)

3. acyl-CoA dehydrogenase (Isobutiryl-CoA) (ACOADH2), EC 1.3.99.2
   2 isobutyryl-CoA(4-) + O2 -> 2 2-Methylprop-2-enoyl-CoA + 2 H2O  (cytosol)
   Genes: g.1519.peg.1632 or g.1519.peg.1886 or g.1519.peg.2610 or g.1519.peg.1707

4. Valine Transaminase (VALTA), EC 2.6.1.42, 2.6.1.6
   2-Oxoglutarate + L-valine <-> 3-methyl-2-oxobutanoate + L-glutamate(1-)  (cytosol)
   Genes: 445336.4.peg.1918 or 445336.4.peg.2865

5. Isoleucine Transaminase (ILETA), EC 2.6.1.42
   2-Oxoglutarate + L-isoleucine <-> 3-methyl-2-oxopentanoate + L-glutamate(1-)  (cytosol)
   Genes: 445336.4.peg.1918 or 445336.4.peg.2865

6. 2-oxoisovalerate dehydrogenase (acylating; 3-methyl-2-oxopentanoate) (OIVD3), EC 1.2.1, 1.2.1.25
   3-methyl-2-oxopentanoate + CoA + NAD+ -> 2-methylbutanoyl-CoA(4-) + CO2 + NADH  (cytosol)
   Genes: unknown gene

7. (S)-2-methylbutanoyl-CoA:oxygen 2,3-oxidoreductase (ACOAD20), EC 1.3.99.2
   2 2-methylbutanoyl-CoA(4-) + O2 -> 2 2-methylcrotonoyl-CoA(4-) + 2 H2O  (cytosol)
   Genes: g.1519.peg.1886 or g.1519.peg.1632 or g.1519.peg.2610 or g.1519.peg.1707

8. Leucine Transaminase (LEUTA), EC 2.6.1.42, 2.6.1.6, 2.6.1.67
   2-Oxoglutarate + L-leucine <-> 4-methyl-2-oxopentanoate + L-glutamate(1-)  (cytosol)
   Genes: 445336.4.peg.1918 or 445336.4.peg.2865

9. 2-oxoisovalerate dehydrogenase (acylating; 4-methyl-2-oxopentaoate) (OIVD1r), EC 1.2.1, 1.2.1.25
   4-methyl-2-oxopentanoate + CoA + NAD+ <-> CO2 + Isovaleryl-CoA + NADH  (cytosol)
   Genes: unknown gene

10. (R)-2-Hydroxyisocaproate oxidoreductase (R2HICR)
   4-methyl-2-oxopentanoate + H+ + NADH <-> NAD+ + (R)-2-Hydroxyisocaproate  (cytosol)
   Genes: 445336.4.peg.2313

11. Isocaproyl-CoA:(R)-2-Hydroxyisocaproate CoA-transferase (ICCOAR2HICCOAT)
   Isocaproyl-CoA + (R)-2-Hydroxyisocaproate <-> Isocaproate + (R)-2-Hydroxyisocaproyl-CoA  (cytosol)
   Genes: 445336.4.peg.2595

12. Hydroxyisocaproyl-CoA dehydratase (HICCOAD)
   (R)-2-Hydroxyisocaproyl-CoA -> H2O + Isocaprenoyl-CoA  (cytosol)
   Genes: 445336.4.peg.2593 or 445336.4.peg.2594

13. Isocaprenoyl-CoA oxidoreductase, electron bifurcating (ICPRENCOADH)
   Oxidized ferredoxin + 2 H+ + Isocaprenoyl-CoA + 2 NADH <-> Reduced ferredoxin + Isocaproyl-CoA + 2 NAD+  (cytosol)
   Genes: 445336.4.peg.2590 or 445336.4.peg.2591 or 445336.4.peg.2592

14. Dihydroxy-acid dehydratase (2,3-dihydroxy-3-methylpentanoate) (DHAD2), EC 4.2.1.9
   (R)-2,3-Dihydroxy-3-methylpentanoate -> 3-methyl-2-oxopentanoate + H2O  (cytosol)
   Genes: 445336.4.peg.853

15. 3-isopropylmalate dehydrogenase (EC 1.1.1.85) (IPMDr)
   3-Carboxy-2-hydroxy-4-methylpentanoate + NAD+ <-> 3-Carboxy-4-methyl-2-oxopentanoate + H+ + NADH  (cytosol)
   Genes: 445336.4.peg.65

16. 2-Oxo-4-methyl-3-carboxypentanoate decarboxylation (OMCDC), EC 1.1.1.85
   3-Carboxy-4-methyl-2-oxopentanoate + H+ -> 4-methyl-2-oxopentanoate + CO2  (cytosol)
   Genes: g.1519.peg.3107

17. 3-isopropylmalate dehydratase (IPPMIa), EC 4.2.1.33
   3-Carboxy-2-hydroxy-4-methylpentanoate <-> 2-Isopropylmaleate + H2O  (cytosol)

18. 3-oxoacid CoA-transferase (Succinyl-CoA: acetoacetate) (OCOAT1r)
   acetoacetate + Succinyl-CoA <-> Acetoacetyl-CoA + Succinate  (cytosol)
   Genes: (g.1519.peg.2290) and (g.1519.peg.2733)